Membrane Lipid Metabolism in an organism or community that the file does not name
Subsystem of ModelinRefCondition_orot (SystemsBioinformatics/cbmpy), a genome-scale metabolic model of an organism or community that the file does not name. It holds 3 reactions.
The model file names no subsystems; reactions are grouped by the subsystem or pathway that their identifiers have in BiGG, VMH, KEGG or MetaCyc, so a group may be only a fragment of its pathway.

- H+ + Malonyl-[acyl-carrier protein] + Acetyl-ACP -> CO2 + Acetoacetyl-ACP + acyl carrier protein in the cytosol. beta-ketoacyl-ACP synthase (EC 2.3.1.-, 2.3.1.179, 2.3.1.180), no gene assigned.
- acyl carrier protein + Malonyl-CoA <-> Malonyl-[acyl-carrier protein] + CoA in the cytosol. Malonyl-CoA-ACP transacylase (EC 2.3.1.-, 2.3.1.0, 2.3.1.39), no gene assigned.
- H+ + Malonyl-[acyl-carrier protein] + Acetyl-CoA -> CO2 + Acetoacetyl-ACP + CoA in the cytosol. beta-ketoacyl-ACP synthase (2) (EC 2.3.1.180), no gene assigned.